A KEGG organism pathway
Organism: Bacillus anthracis Vollum (Prokaryotes > Bacteria > Bacilli > Bacillus)
Derived from the reference map by orthology, which does not show that the pathway is active here.

[Genes]
- DJ46_496: flagellar hook-basal body complex FliE family protein [K02408]
- DJ46_497: hypothetical protein [K02409]
- DJ46_499: hypothetical protein [K02410]
- DJ46_500: flagellar assembly FliH family protein [K02411]
- fliI (DJ46_501): flagellar protein export ATPase FliI [K02412; EC 7.4.2.8]
- DJ46_525: flagellar motor switch FliM family protein [K02416]
- DJ46_480: flagellar motor switch FliM family protein [K02417]
- fliN (DJ46_527): flagellar motor switch protein FliN [K02417]
- DJ46_529: fliP family protein [K02419]
- DJ46_530: bacterial export s, 3 family protein [K02420]
- DJ46_531: bacterial export s, 1 family protein [K02421]
- DJ46_533: FHIPEP family protein [K02400]
- DJ46_532: flhB HrpN YscU SpaS family protein [K02401]
- flgB (DJ46_494): flagellar basal-body rod protein FlgB [K02387]
- flgC (DJ46_495): flagellar basal-body rod protein FlgC [K02388]
- DJ46_505: hypothetical protein [K02389]
- DJ46_506: flagellar hook-basal body family protein [K02390]
- DJ46_535: flagellar hook-basal body family protein [K02392]
- DJ46_488: hypothetical protein [K02396]
- flgL (DJ46_489): flagellar hook-associated protein 3 [K02397]
- DJ46_523: hypothetical protein [K02406]
- DJ46_491: flagellar hook-associated family protein [K02407]
- DJ46_492: flagellar FliS family protein [K02422]
- DJ46_475: motA/TolQ/ExbB proton channel family protein [K02556]
- DJ46_3421: motA/TolQ/ExbB proton channel family protein [K02556]
- DJ46_476: membrane MotB of proton-channel complex MotA/MotB family protein [K02557]
- DJ46_3419: ompA family protein [K02557]
- tcyA (DJ46_5327): L-cystine-binding protein tcyA [K02424]
- sigA (DJ46_3199): RNA polymerase sigma factor rpoD [K03086]
- rpoN (DJ46_4036): RNA polymerase sigma-54 factor [K03092]

This pathway is Flagellar assembly - Bacillus anthracis Vollum.
KEGG pathway banv02040
Class: Cellular Processes > Cell motility
